Metabolic pathways - Veillonella rogosae (part 2 of 5)
KEGG pathway vrg01100
Organism: Veillonella rogosae (Prokaryotes > Bacteria > other Bacillota > Veillonella)
Derived from the reference map by orthology, which does not show that the pathway is active here.

[Pentose phosphate pathway, non-oxidative phase, fructose-6P => ribose-5P (module M00007, complete in this genome)]
3) Sedoheptulose 7-phosphate + D-Glyceraldehyde 3-phosphate <=> D-Ribose 5-phosphate + D-Xylulose 5-phosphate (R01641, EC 2.2.1.1). Catalysed by transketolase: OKW85_05460, OKW85_05465.
4) D-Xylulose 5-phosphate <=> D-Ribulose 5-phosphate. D-Ribulose 5-phosphate <=> D-Xylulose 5-phosphate (R01529, EC 5.1.3.1). Catalysed by ribulose-phosphate 3-epimerase: rpe (OKW85_05185).
5) D-Ribulose 5-phosphate <=> D-Ribose 5-phosphate. D-Ribose 5-phosphate <=> D-Ribulose 5-phosphate (R01056, EC 5.3.1.6). Catalysed by ribose 5-phosphate isomerase B: rpiB (OKW85_03980).

[Coenzyme A biosynthesis, pantothenate => CoA (module M00120, complete in this genome)]
1) Pantothenate <=> D-4'-Phosphopantothenate. ATP + Pantothenate <=> ADP + D-4'-Phosphopantothenate (R03018, EC 2.7.1.33). Catalysed by type III pantothenate kinase: OKW85_06955.
2) D-4'-Phosphopantothenate <=> (R)-4'-Phosphopantothenoyl-L-cysteine. CTP + D-4'-Phosphopantothenate + L-Cysteine <=> CMP + Diphosphate + (R)-4'-Phosphopantothenoyl-L-cysteine (R04231, EC 6.3.2.5). Catalysed by phosphopantothenoylcysteine decarboxylase / phosphopantothenate---cysteine ligase: coaBC (OKW85_05245).
3) (R)-4'-Phosphopantothenoyl-L-cysteine <=> Pantetheine 4'-phosphate. (R)-4'-Phosphopantothenoyl-L-cysteine <=> Pantetheine 4'-phosphate + CO2 (R03269, EC 4.1.1.36). Catalysed by phosphopantothenoylcysteine decarboxylase / phosphopantothenate---cysteine ligase: coaBC.
4) Pantetheine 4'-phosphate <=> Dephospho-CoA. ATP + Pantetheine 4'-phosphate <=> Diphosphate + Dephospho-CoA (R03035, EC 2.7.7.3). Catalysed by pantetheine-phosphate adenylyltransferase: coaD (OKW85_05280).
5) Dephospho-CoA <=> CoA. ATP + Dephospho-CoA <=> ADP + CoA (R00130, EC 2.7.1.24). Catalysed by dephospho-CoA kinase: coaE (OKW85_05595).

[Biotin biosynthesis, pimeloyl-ACP/CoA => biotin (module M00123, complete in this genome)]
1) Pimeloyl-[acyl-carrier protein] <=> 8-Amino-7-oxononanoate. Pimeloyl-[acyl-carrier protein] + L-Alanine <=> 8-Amino-7-oxononanoate + Acyl-carrier protein + CO2 (R10124, EC 2.3.1.47). Catalysed by 8-amino-7-oxononanoate synthase: bioF (OKW85_04435).
2) New starting compound: Pimeloyl-CoA <=> 8-Amino-7-oxononanoate. Pimeloyl-CoA + L-Alanine <=> 8-Amino-7-oxononanoate + CoA + CO2 (R03210, EC 2.3.1.47). Catalysed by 8-amino-7-oxononanoate synthase: bioF.
3) 8-Amino-7-oxononanoate <=> 7,8-Diaminononanoate. S-Adenosyl-L-methionine + 8-Amino-7-oxononanoate <=> S-Adenosyl-4-methylthio-2-oxobutanoate + 7,8-Diaminononanoate (R03231, EC 2.6.1.62). Catalysed by adenosylmethionine---8-amino-7-oxononanoate aminotransferase: bioA (OKW85_01265).
4) 7,8-Diaminononanoate <=> Dethiobiotin. ATP + 7,8-Diaminononanoate + CO2 <=> ADP + Orthophosphate + Dethiobiotin (R03182, EC 6.3.3.3). Catalysed by dethiobiotin synthetase: bioD (OKW85_01260).
5) Dethiobiotin <=> Biotin. Dethiobiotin + Sulfur donor + 2 S-Adenosyl-L-methionine + 2 e- + 2 H+ <=> Biotin + 2 L-Methionine + 2 5'-Deoxyadenosine (R01078, EC 2.8.1.6). Catalysed by biotin synthase: hydE (OKW85_00820), bioB (OKW85_01145).

[Adenine ribonucleotide biosynthesis, IMP => ADP,ATP (module M00049, complete in this genome)]
1) IMP <=> N6-(1,2-Dicarboxyethyl)-AMP. GTP + IMP + L-Aspartate <=> GDP + Orthophosphate + N6-(1,2-Dicarboxyethyl)-AMP (R01135, EC 6.3.4.4). Catalysed by adenylosuccinate synthase: OKW85_09570.
2) N6-(1,2-Dicarboxyethyl)-AMP <=> AMP. N6-(1,2-Dicarboxyethyl)-AMP <=> Fumarate + AMP (R01083, EC 4.3.2.2). Catalysed by adenylosuccinate lyase: purB (OKW85_09585).
3) AMP <=> ADP. ATP + AMP <=> 2 ADP (R00127, EC 2.7.4.3). Catalysed by adenylate kinase: OKW85_07675.
4) ADP <=> ATP. ATP + NDP <=> ADP + Nucleoside triphosphate (R00331, EC 2.7.4.6). Catalysed by nucleoside-diphosphate kinase: ndk.

[CMP-KDO biosynthesis, ribulose-5P => CMP-KDO (module M00063, complete in this genome)]
1) D-Ribulose 5-phosphate <=> D-Arabinose 5-phosphate. D-Arabinose 5-phosphate <=> D-Ribulose 5-phosphate (R01530, EC 5.3.1.13). Catalysed by arabinose-5-phosphate isomerase: OKW85_06770.
2) D-Arabinose 5-phosphate <=> 3-Deoxy-D-manno-octulosonate 8-phosphate. 3-Deoxy-D-manno-octulosonate 8-phosphate + Orthophosphate <=> Phosphoenolpyruvate + D-Arabinose 5-phosphate + H2O (R03254, EC 2.5.1.55). Catalysed by 2-dehydro-3-deoxyphosphooctonate aldolase (KDO 8-P synthase): kdsA (OKW85_06775).
3) 3-Deoxy-D-manno-octulosonate 8-phosphate <=> 3-Deoxy-D-manno-octulosonate. 3-Deoxy-D-manno-octulosonate 8-phosphate + H2O <=> 3-Deoxy-D-manno-octulosonate + Orthophosphate (R03350, EC 3.1.3.45). Catalysed by 3-deoxy-D-manno-octulosonate 8-phosphate phosphatase (KDO 8-P phosphatase): OKW85_06765.
4) 3-Deoxy-D-manno-octulosonate <=> CMP-3-deoxy-D-manno-octulosonate. CTP + 3-Deoxy-D-manno-octulosonate <=> Diphosphate + CMP-3-deoxy-D-manno-octulosonate (R03351, EC 2.7.7.38). Catalysed by 3-deoxy-manno-octulosonate cytidylyltransferase (CMP-KDO synthetase): kdsB (OKW85_06780).

[C1-unit interconversion, prokaryotes (module M00140, complete in this genome)]
1) Tetrahydrofolate <=> 5,10-Methylenetetrahydrofolate. 5,10-Methylenetetrahydrofolate + Glycine + H2O <=> Tetrahydrofolate + L-Serine (R00945, EC 2.1.2.1). Catalysed by glycine hydroxymethyltransferase: OKW85_03985.
2) 5,10-Methylenetetrahydrofolate <=> 5,10-Methenyltetrahydrofolate. 5,10-Methylenetetrahydrofolate + NADP+ <=> 5,10-Methenyltetrahydrofolate + NADPH (R01220, EC 1.5.1.5). Catalysed by methylenetetrahydrofolate dehydrogenase (NADP+) / methenyltetrahydrofolate cyclohydrolase: OKW85_07930.
3) 5,10-Methenyltetrahydrofolate <=> 10-Formyltetrahydrofolate. 5,10-Methenyltetrahydrofolate + H2O <=> 10-Formyltetrahydrofolate + H+ (R01655, EC 3.5.4.9). Catalysed by methylenetetrahydrofolate dehydrogenase (NADP+) / methenyltetrahydrofolate cyclohydrolase: OKW85_07930; methenyltetrahydrofolate cyclohydrolase: OKW85_02865.
4) 10-Formyltetrahydrofolate <=> Tetrahydrofolate. Tetrahydrofolate + Formate + ATP <=> ADP + Orthophosphate + 10-Formyltetrahydrofolate (R00943, EC 6.3.4.3). Catalysed by formate--tetrahydrofolate ligase: OKW85_02860.

[Leucine biosynthesis, 2-oxoisovalerate => 2-oxoisocaproate (module M00432, complete in this genome)]
1) 3-Methyl-2-oxobutanoic acid + Acetyl-CoA <=> alpha-Isopropylmalate. alpha-Isopropylmalate + CoA <=> Acetyl-CoA + 3-Methyl-2-oxobutanoic acid + H2O (R01213, EC 2.3.3.13). Catalysed by 2-isopropylmalate synthase: OKW85_00455.
2) alpha-Isopropylmalate => (2R,3S)-3-Isopropylmalate. alpha-Isopropylmalate <=> 2-Isopropylmaleate + H2O (R03968, EC 4.2.1.33). Catalysed by 3-isopropylmalate/(R)-2-methylmalate dehydratase large subunit: leuC (OKW85_00460); 3-isopropylmalate/(R)-2-methylmalate dehydratase small subunit: OKW85_00465. Then: (2R,3S)-3-Isopropylmalate <=> 2-Isopropylmaleate + H2O (R04001, EC 4.2.1.33). Catalysed by 3-isopropylmalate/(R)-2-methylmalate dehydratase large subunit: leuC; 3-isopropylmalate/(R)-2-methylmalate dehydratase small subunit: OKW85_00465.
3) (2R,3S)-3-Isopropylmalate <=> 4-Methyl-2-oxopentanoate. (2R,3S)-3-Isopropylmalate + NAD+ <=> (2S)-2-Isopropyl-3-oxosuccinate + NADH + H+ (R04426, EC 1.1.1.85). Catalysed by 3-isopropylmalate dehydrogenase: leuB (OKW85_00470). Then: 4-Methyl-2-oxopentanoate + CO2 <=> (2S)-2-Isopropyl-3-oxosuccinate (R01652). Non-enzymatic.

[Phenylalanine biosynthesis, chorismate => phenylpyruvate => phenylalanine (module M00024, complete in this genome)]
1) Chorismate <=> Prephenate (R01715, EC 5.4.99.5). Catalysed by chorismate mutase: OKW85_04975; chorismate mutase / prephenate dehydratase: OKW85_08620.
2) Prephenate <=> Phenylpyruvate. Prephenate <=> Phenylpyruvate + H2O + CO2 (R01373, EC 4.2.1.51). Catalysed by chorismate mutase / prephenate dehydratase: OKW85_08620.
3) Phenylpyruvate <=> L-Phenylalanine. L-Phenylalanine + 2-Oxoglutarate <=> Phenylpyruvate + L-Glutamate (R00694, EC 2.6.1.1, 2.6.1.57, 2.6.1.9). Catalysed by aspartate aminotransferase: OKW85_00320; histidinol-phosphate aminotransferase: hisC; aromatic-amino-acid transaminase: OKW85_03925.

[Proline biosynthesis, glutamate => proline (module M00015, complete in this genome)]
1) L-Glutamate <=> L-Glutamyl 5-phosphate. ATP + L-Glutamate <=> ADP + L-Glutamyl 5-phosphate (R00239, EC 2.7.2.11). Catalysed by glutamate 5-kinase: proB (OKW85_05425).
2) L-Glutamyl 5-phosphate <=> L-Glutamate 5-semialdehyde. L-Glutamate 5-semialdehyde + Orthophosphate + NADP+ <=> L-Glutamyl 5-phosphate + NADPH + H+ (R03313, EC 1.2.1.41). Catalysed by glutamate-5-semialdehyde dehydrogenase: OKW85_05420.
3) L-Glutamate 5-semialdehyde <=> (S)-1-Pyrroline-5-carboxylate. L-Glutamate 5-semialdehyde <=> (S)-1-Pyrroline-5-carboxylate + H2O (R03314). Non-enzymatic.
4) (S)-1-Pyrroline-5-carboxylate <=> L-Proline. L-Proline + NADP+ <=> (S)-1-Pyrroline-5-carboxylate + NADPH + H+ (R01251, EC 1.5.1.2). Catalysed by pyrroline-5-carboxylate reductase: proC (OKW85_07425).

[Phosphatidylethanolamine (PE) biosynthesis, PA => PS => PE (module M00093, complete in this genome)]
1) Phosphatidate <=> CDP-diacylglycerol. CTP + Phosphatidate <=> Diphosphate + CDP-diacylglycerol (R01799, EC 2.7.7.41). Catalysed by phosphatidate cytidylyltransferase: OKW85_05150.
2) CDP-diacylglycerol <=> Phosphatidylserine. CDP-diacylglycerol + L-Serine <=> CMP + Phosphatidylserine (R01800, EC 2.7.8.8). Catalysed by CDP-diacylglycerol---serine O-phosphatidyltransferase: pssA (OKW85_04205).
3) Phosphatidylserine <=> Phosphatidylethanolamine. Phosphatidylserine <=> Phosphatidylethanolamine + CO2 (R02055, EC 4.1.1.65). Catalysed by phosphatidylserine decarboxylase: OKW85_04200.

[Arginine biosynthesis, ornithine => arginine (module M00844, complete in this genome)]
1) Carbamoyl phosphate + L-Ornithine <=> L-Citrulline. Carbamoyl phosphate + L-Ornithine <=> Orthophosphate + L-Citrulline (R01398, EC 2.1.3.3). Catalysed by ornithine carbamoyltransferase: argF (OKW85_02750).
2) L-Citrulline + L-Aspartate <=> N-(L-Arginino)succinate. ATP + L-Citrulline + L-Aspartate <=> AMP + Diphosphate + N-(L-Arginino)succinate (R01954, EC 6.3.4.5). Catalysed by argininosuccinate synthase: OKW85_08240.
3) N-(L-Arginino)succinate <=> L-Arginine + Fumarate. N-(L-Arginino)succinate <=> Fumarate + L-Arginine (R01086, EC 4.3.2.1). Catalysed by argininosuccinate lyase: argH (OKW85_08235).

[Cysteine biosynthesis, serine => cysteine (module M00021, complete in this genome)]
1) L-Serine <=> O-Acetyl-L-serine. L-Serine + Acetyl-CoA <=> O-Acetyl-L-serine + CoA (R00586, EC 2.3.1.30). Catalysed by serine O-acetyltransferase: OKW85_00795.
2) O-Acetyl-L-serine + Hydrogen sulfide <=> L-Cysteine. O-Acetyl-L-serine + Hydrogen sulfide <=> L-Cysteine + Acetate (R00897, EC 2.5.1.47). Catalysed by cysteine synthase: cysK (OKW85_00790), cysK (OKW85_08300).

[Phosphate acetyltransferase-acetate kinase pathway, acetyl-CoA => acetate (module M00579, complete in this genome)]
1) Acetyl-CoA <=> Acetyl phosphate. Acetyl-CoA + Orthophosphate <=> CoA + Acetyl phosphate (R00230, EC 2.3.1.8). Catalysed by phosphate acetyltransferase: pta (OKW85_09395).
2) Acetyl phosphate <=> Acetate. ATP + Acetate <=> ADP + Acetyl phosphate (R00315, EC 2.7.2.1). Catalysed by acetate kinase: OKW85_03170.

[UDP-GlcA/GalA biosynthesis, UDP-Glc => UDP-GlcA => UDP-GalA (module M00999, complete in this genome)]
1) UDP-glucose <=> UDP-glucuronate. UDP-glucose + H2O + 2 NAD+ <=> UDP-glucuronate + 2 NADH + 2 H+ (R00286, EC 1.1.1.22). Catalysed by UDPglucose 6-dehydrogenase: OKW85_06060.
2) UDP-glucuronate <=> UDP-D-galacturonate (R01385, EC 5.1.3.6). Catalysed by UDP-glucuronate 4-epimerase: OKW85_06065.

[UDP-Galf biosynthesis, UDP-Glc => UDP-Galf (module M01004, complete in this genome)]
1) UDP-glucose <=> UDP-alpha-D-galactose (R00291, EC 5.1.3.2). Catalysed by UDP-glucose 4-epimerase: OKW85_00165, galE (OKW85_06180), OKW85_06195.
2) UDP-alpha-D-galactose <=> UDP-alpha-D-galactofuranose (R00505, EC 5.4.99.9). Catalysed by UDP-galactopyranose mutase: glf (OKW85_00120).

[Cobalamin biosynthesis, anaerobic, uroporphyrinogen III => sirohydrochlorin => cobyrinate a,c-diamide (module M00924, partly present)]
1) Uroporphyrinogen III <=> Precorrin 2. 2 S-Adenosyl-L-methionine + Uroporphyrinogen III <=> 2 S-Adenosyl-L-homocysteine + Precorrin 2 (R03194, EC 2.1.1.107). Catalysed by uroporphyrinogen III methyltransferase / synthase: cobA.
2) Precorrin 2 <=> Sirohydrochlorin. Reaction R03947. No gene is listed for this step.
3) Sirohydrochlorin <=> Cobalt-sirohydrochlorin. Sirohydrochlorin + Cobalt ion <=> Cobalt-sirohydrochlorin + 2 H+ (R05807, EC 4.99.1.3). Catalysed by sirohydrochlorin cobaltochelatase: OKW85_03755, OKW85_03780, OKW85_03785.
4) Cobalt-sirohydrochlorin <=> Cobalt-factor III. Cobalt-sirohydrochlorin + S-Adenosyl-L-methionine <=> Cobalt-factor III + S-Adenosyl-L-homocysteine (R05808, EC 2.1.1.151). Catalysed by precorrin-2/cobalt-factor-2 C20-methyltransferase: cobI (OKW85_03790).
5) Cobalt-factor III <=> Cobalt-precorrin 4. S-Adenosyl-L-methionine + Cobalt-factor III + Reduced acceptor <=> S-Adenosyl-L-homocysteine + Cobalt-precorrin 4 + Acceptor (R11580, EC 2.1.1.272). Catalysed by precorrin-3B C17-methyltransferase / cobalt-factor III methyltransferase: cobJ (OKW85_03725).
6) Cobalt-precorrin 4 <=> Cobalt-precorrin 5A. Cobalt-precorrin 4 + S-Adenosyl-L-methionine <=> Cobalt-precorrin 5A + S-Adenosyl-L-homocysteine (R05810, EC 2.1.1.271). Catalysed by precorrin-4/cobalt-precorrin-4 C11-methyltransferase: cobM (OKW85_03715).
7) Cobalt-precorrin 5A <=> Cobalt-precorrin 5B. Cobalt-precorrin 5A + H2O <=> Cobalt-precorrin 5B + Acetaldehyde (R07772, EC 3.7.1.12). Catalysed by cobalt-precorrin 5A hydrolase: OKW85_03720.
8) Cobalt-precorrin 5B <=> Cobalt-precorrin 6. Cobalt-precorrin 5B + S-Adenosyl-L-methionine <=> Cobalt-precorrin 6 + S-Adenosyl-L-homocysteine (R07773, EC 2.1.1.195). Catalysed by cobalt-precorrin-5B (C1)-methyltransferase: cbiD (OKW85_03700).
9) Cobalt-precorrin 6 <=> Cobalt-dihydro-precorrin 6. Cobalt-precorrin 6 + NADH + H+ <=> Cobalt-dihydro-precorrin 6 + NAD+ (R05812, EC 1.3.1.106). Catalysed by precorrin-6A/cobalt-precorrin-6A reductase: cobK (OKW85_03730).
10) Cobalt-dihydro-precorrin 6 <=> Cobalt-precorrin 7. Cobalt-dihydro-precorrin 6 + S-Adenosyl-L-methionine <=> Cobalt-precorrin 7 + S-Adenosyl-L-homocysteine + CO2 (R07774, EC 2.1.1.196). Catalysed by cobalt-precorrin-6B (C15)-methyltransferase: cbiT (OKW85_03710).
11) Cobalt-precorrin 7 <=> Cobalt-precorrin 8. Cobalt-precorrin 7 + S-Adenosyl-L-methionine <=> Cobalt-precorrin 8 + S-Adenosyl-L-homocysteine (R07775, EC 2.1.1.289). Catalysed by cobalt-precorrin-7 (C5)-methyltransferase: cbiE (OKW85_03705).
12) Cobalt-precorrin 8 <=> Cobyrinate (R05814, EC 5.4.99.60). Catalysed by precorrin-8X/cobalt-precorrin-8 methylmutase: OKW85_03735.
13) Cobyrinate <=> Cob(II)yrinate a,c diamide. Cobyrinate + 2 L-Glutamine + 2 ATP + 2 H2O <=> Cob(II)yrinate a,c diamide + 2 L-Glutamate + 2 ADP + 2 Orthophosphate (R05815, EC 6.3.5.11). Catalysed by cobyrinic acid a,c-diamide synthase: OKW85_03795.

[Tetrahydrofolate biosynthesis, GTP => THF (module M00126, partly present)]
1) GTP <=> Formamidopyrimidine nucleoside triphosphate. GTP + H2O <=> Formamidopyrimidine nucleoside triphosphate (R00428, EC 3.5.4.16). Catalysed by GTP cyclohydrolase IA: OKW85_07030.
2) Formamidopyrimidine nucleoside triphosphate <=> 2,5-Diaminopyrimidine nucleoside triphosphate. Formamidopyrimidine nucleoside triphosphate + H2O <=> 2,5-Diaminopyrimidine nucleoside triphosphate + Formate (R05046, EC 3.5.4.16). Catalysed by GTP cyclohydrolase IA: OKW85_07030.
3) 2,5-Diaminopyrimidine nucleoside triphosphate <=> 2,5-Diamino-6-(5'-triphosphoryl-3',4'-trihydroxy-2'-oxopentyl)-amino-4-oxopyrimidine (R05048, EC 3.5.4.16). Catalysed by GTP cyclohydrolase IA: OKW85_07030.
4) 2,5-Diamino-6-(5'-triphosphoryl-3',4'-trihydroxy-2'-oxopentyl)-amino-4-oxopyrimidine <=> 7,8-Dihydroneopterin 3'-triphosphate. 7,8-Dihydroneopterin 3'-triphosphate + H2O <=> 2,5-Diamino-6-(5'-triphosphoryl-3',4'-trihydroxy-2'-oxopentyl)-amino-4-oxopyrimidine (R04639, EC 3.5.4.16). Catalysed by GTP cyclohydrolase IA: OKW85_07030.
5) 7,8-Dihydroneopterin 3'-triphosphate <=> Dihydroneopterin phosphate. Reaction R04638. No gene is listed for this step.
6) Dihydroneopterin phosphate <=> 7,8-Dihydroneopterin. Reaction R04621. No gene is listed for this step.
7) 7,8-Dihydroneopterin <=> 6-(Hydroxymethyl)-7,8-dihydropterin. 7,8-Dihydroneopterin <=> Glycolaldehyde + 6-(Hydroxymethyl)-7,8-dihydropterin (R03504, EC 4.1.2.25). Catalysed by 7,8-dihydroneopterin aldolase/epimerase/oxygenase: folB (OKW85_07020); dihydroneopterin aldolase / 2-amino-4-hydroxy-6-hydroxymethyldihydropteridine diphosphokinase: folK (OKW85_07015).
8) 6-(Hydroxymethyl)-7,8-dihydropterin <=> 6-Hydroxymethyl-7,8-dihydropterin diphosphate. ATP + 6-(Hydroxymethyl)-7,8-dihydropterin <=> AMP + 6-Hydroxymethyl-7,8-dihydropterin diphosphate (R03503, EC 2.7.6.3). Catalysed by 2-amino-4-hydroxy-6-hydroxymethyldihydropteridine diphosphokinase: folK.
9) From the product of step 7: 6-(Hydroxymethyl)-7,8-dihydropterin <=> Dihydropteroate. 6-(Hydroxymethyl)-7,8-dihydropterin + 4-Aminobenzoate <=> Dihydropteroate + H2O (R03066, EC 2.5.1.15). Catalysed by dihydropteroate synthase: folP (OKW85_07025).
10) From the product of step 8: 6-Hydroxymethyl-7,8-dihydropterin diphosphate <=> Dihydropteroate. 6-Hydroxymethyl-7,8-dihydropterin diphosphate + 4-Aminobenzoate <=> Diphosphate + Dihydropteroate (R03067, EC 2.5.1.15). Catalysed by dihydropteroate synthase: folP.
11) Dihydropteroate <=> Dihydrofolate. ATP + Dihydropteroate + L-Glutamate <=> ADP + Orthophosphate + Dihydrofolate (R02237, EC 6.3.2.12, 6.3.2.17). Catalysed by dihydrofolate synthase / folylpolyglutamate synthase: OKW85_03055.
12) Dihydrofolate <=> Tetrahydrofolate. Tetrahydrofolate + NAD+ <=> Dihydrofolate + NADH + H+ (R00936, EC 1.5.1.3). Catalysed by dihydrofolate reductase: OKW85_07250. Alternatively: Tetrahydrofolate + NADP+ <=> Dihydrofolate + NADPH + H+ (R00939, EC 1.5.1.3). Catalysed by dihydrofolate reductase: OKW85_07250.

[De novo purine biosynthesis, PRPP + glutamine => IMP (module M00048, partly present)]
1) 5-Phospho-alpha-D-ribose 1-diphosphate + L-Glutamine <=> 5-Phosphoribosylamine. 5-Phosphoribosylamine + Diphosphate + L-Glutamate <=> L-Glutamine + 5-Phospho-alpha-D-ribose 1-diphosphate + H2O (R01072, EC 2.4.2.14). Catalysed by amidophosphoribosyltransferase: purF (OKW85_01920).
2) 5-Phosphoribosylamine <=> 5'-Phosphoribosylglycinamide. ATP + 5-Phosphoribosylamine + Glycine <=> ADP + Orthophosphate + 5'-Phosphoribosylglycinamide (R04144, EC 6.3.4.13). Catalysed by phosphoribosylamine---glycine ligase: purD (OKW85_01940).
3) 5'-Phosphoribosylglycinamide <=> 5'-Phosphoribosyl-N-formylglycinamide. 10-Formyltetrahydrofolate + 5'-Phosphoribosylglycinamide <=> Tetrahydrofolate + 5'-Phosphoribosyl-N-formylglycinamide (R04325, EC 2.1.2.2). Catalysed by phosphoribosylglycinamide formyltransferase 1: purN (OKW85_01930).
4) 5'-Phosphoribosyl-N-formylglycinamide <=> 2-(Formamido)-N1-(5'-phosphoribosyl)acetamidine. ATP + 5'-Phosphoribosyl-N-formylglycinamide + L-Glutamine + H2O <=> ADP + Orthophosphate + 2-(Formamido)-N1-(5'-phosphoribosyl)acetamidine + L-Glutamate (R04463, EC 6.3.5.3). Catalysed by phosphoribosylformylglycinamidine synthase: OKW85_01885.
5) 2-(Formamido)-N1-(5'-phosphoribosyl)acetamidine <=> Aminoimidazole ribotide. ATP + 2-(Formamido)-N1-(5'-phosphoribosyl)acetamidine <=> ADP + Orthophosphate + Aminoimidazole ribotide (R04208, EC 6.3.3.1). Catalysed by phosphoribosylformylglycinamidine cyclo-ligase: purM (OKW85_01925).
6) Aminoimidazole ribotide <=> 5-Carboxyamino-1-(5-phospho-D-ribosyl)imidazole. Reaction R07404. No gene is listed for this step.
7) 5-Carboxyamino-1-(5-phospho-D-ribosyl)imidazole <=> 1-(5-Phospho-D-ribosyl)-5-amino-4-imidazolecarboxylate (R07405, EC 5.4.99.18). Catalysed by 5-(carboxyamino)imidazole ribonucleotide mutase: purE (OKW85_01910).
8) 1-(5-Phospho-D-ribosyl)-5-amino-4-imidazolecarboxylate <=> 1-(5'-Phosphoribosyl)-5-amino-4-(N-succinocarboxamide)-imidazole. ATP + 1-(5-Phospho-D-ribosyl)-5-amino-4-imidazolecarboxylate + L-Aspartate <=> ADP + Orthophosphate + 1-(5'-Phosphoribosyl)-5-amino-4-(N-succinocarboxamide)-imidazole (R04591, EC 6.3.2.6). Catalysed by phosphoribosylaminoimidazole-succinocarboxamide synthase: OKW85_01915.
9) 1-(5'-Phosphoribosyl)-5-amino-4-(N-succinocarboxamide)-imidazole <=> 1-(5'-Phosphoribosyl)-5-amino-4-imidazolecarboxamide. 1-(5'-Phosphoribosyl)-5-amino-4-(N-succinocarboxamide)-imidazole <=> Fumarate + 1-(5'-Phosphoribosyl)-5-amino-4-imidazolecarboxamide (R04559, EC 4.3.2.2). Catalysed by adenylosuccinate lyase: purB.
10) 1-(5'-Phosphoribosyl)-5-amino-4-imidazolecarboxamide <=> 1-(5'-Phosphoribosyl)-5-formamido-4-imidazolecarboxamide. 10-Formyltetrahydrofolate + 1-(5'-Phosphoribosyl)-5-amino-4-imidazolecarboxamide <=> Tetrahydrofolate + 1-(5'-Phosphoribosyl)-5-formamido-4-imidazolecarboxamide (R04560, EC 2.1.2.3). Catalysed by phosphoribosylaminoimidazolecarboxamide formyltransferase / IMP cyclohydrolase: purH (OKW85_01935).
11) 1-(5'-Phosphoribosyl)-5-formamido-4-imidazolecarboxamide <=> IMP. IMP + H2O <=> 1-(5'-Phosphoribosyl)-5-formamido-4-imidazolecarboxamide (R01127, EC 3.5.4.10). Catalysed by phosphoribosylaminoimidazolecarboxamide formyltransferase / IMP cyclohydrolase: purH.

[Glycolysis (Embden-Meyerhof pathway), glucose => pyruvate (module M00001, partly present)]
1) alpha-D-Glucose <=> alpha-D-Glucose 6-phosphate. Reaction R01786 or R02189 or R09085. No gene is listed for this step.
2) alpha-D-Glucose 6-phosphate <=> D-Fructose 6-phosphate (R13199, EC 5.3.1.9). Catalysed by glucose-6-phosphate isomerase: OKW85_06185.
3) D-Fructose 6-phosphate <=> D-Fructose 1,6-bisphosphate. ATP + D-Fructose 6-phosphate <=> ADP + D-Fructose 1,6-bisphosphate (R00756, EC 2.7.1.11). Catalysed by 6-phosphofructokinase 1: OKW85_04090.
4) D-Fructose 1,6-bisphosphate <=> Glycerone phosphate + D-Glyceraldehyde 3-phosphate. Reaction R01068 (fba), as in step 7 of module M00003.
5) Glycerone phosphate <=> D-Glyceraldehyde 3-phosphate. Reaction R01015 (tpiA), as in step 6 of module M00003.
6) D-Glyceraldehyde 3-phosphate <=> 3-Phospho-D-glyceroyl phosphate. Reaction R01061 (gap), as in step 5 of module M00003.
7) 3-Phospho-D-glyceroyl phosphate <=> 3-Phospho-D-glycerate. Reaction R01512 (OKW85_04005), as in step 4 of module M00003.
8) 3-Phospho-D-glycerate <=> 2-Phospho-D-glycerate. Reaction R01518 (gpmI), as in step 3 of module M00003.
9) 2-Phospho-D-glycerate <=> Phosphoenolpyruvate. Reaction R00658 (eno), as in step 2 of module M00003.
10) Phosphoenolpyruvate <=> Pyruvate. ATP + Pyruvate <=> ADP + Phosphoenolpyruvate (R00200, EC 2.7.1.40). Catalysed by pyruvate kinase: pyk (OKW85_07350).

[Heme biosynthesis, plants and bacteria, glutamate => heme (module M00121, partly present)]
1) L-Glutamate <=> L-Glutamyl-tRNA(Glu). tRNA(Glu) + L-Glutamate + ATP <=> L-Glutamyl-tRNA(Glu) + Diphosphate + AMP (R05578, EC 6.1.1.17, 6.1.1.24). Catalysed by glutamyl-tRNA synthetase: gluQRS (OKW85_03825); nondiscriminating glutamyl-tRNA synthetase: gltX (OKW85_04375).
2) L-Glutamyl-tRNA(Glu) <=> (S)-4-Amino-5-oxopentanoate. Reaction R04109 (hemA), as in step 1 of module M00926.
3) (S)-4-Amino-5-oxopentanoate <=> 5-Aminolevulinate. Reaction R02272 (hemL), as in step 2 of module M00926.
4) 5-Aminolevulinate <=> Porphobilinogen. Reaction R00036 (hemB), as in step 3 of module M00926.
5) Porphobilinogen <=> Hydroxymethylbilane. Reaction R00084 (hemC), as in step 4 of module M00926.
6) Hydroxymethylbilane <=> Uroporphyrinogen III. Reaction R03165 (cobA), as in step 5 of module M00926.
7) Uroporphyrinogen III <=> Coproporphyrinogen III. Reaction R03197 (hemE), as in step 6 of module M00926.
8) Coproporphyrinogen III <=> Protoporphyrinogen IX. Reaction R03220 or R06895. No gene is listed for this step.
9) Protoporphyrinogen IX <=> Protoporphyrin. Protoporphyrinogen IX + 3 Oxygen <=> Protoporphyrin + 3 Hydrogen peroxide (R03222, EC 1.3.3.4). Catalysed by protoporphyrinogen/coproporphyrinogen III oxidase: hemG.
10) Protoporphyrin <=> Heme. Protoporphyrin + Fe2+ <=> Heme + 2 H+ (R00310, EC 4.98.1.1). Catalysed by protoporphyrin/coproporphyrin ferrochelatase: hemH.

[Cobalamin biosynthesis, cobyrinate a,c-diamide => cobalamin (module M00122, partly present)]
1) Cob(II)yrinate a,c diamide <=> Adenosyl cobyrinate a,c diamide. 2 ATP + 2 Cob(II)yrinate a,c diamide + [Reduced NADPH---hemoprotein reductase] <=> 2 Triphosphate + 2 Adenosyl cobyrinate a,c diamide + [Oxidized NADPH---hemoprotein reductase] (R12184, EC 2.5.1.17). Catalysed by cob(I)alamin adenosyltransferase: OKW85_04950; cob(I)alamin adenosyltransferase: cobO (OKW85_03800), OKW85_10015.
2) Adenosyl cobyrinate a,c diamide <=> Adenosyl cobyrinate hexaamide. Adenosyl cobyrinate a,c diamide + 4 L-Glutamine + 4 ATP + 4 H2O <=> Adenosyl cobyrinate hexaamide + 4 L-Glutamate + 4 Orthophosphate + 4 ADP (R05225, EC 6.3.5.10). Catalysed by adenosylcobyric acid synthase: OKW85_04935.
3) Adenosyl cobyrinate hexaamide <=> Adenosyl cobinamide. ATP + Adenosyl cobyrinate hexaamide + (R)-1-Aminopropan-2-ol <=> ADP + Orthophosphate + Adenosyl cobinamide (R07302, EC 6.3.1.10). Catalysed by adenosylcobinamide-phosphate synthase: cbiB (OKW85_04930).
4) Adenosyl cobinamide <=> Adenosyl cobinamide phosphate. Adenosyl cobinamide + ATP <=> Adenosyl cobinamide phosphate + ADP (R05221, EC 2.7.1.156). Catalysed by adenosylcobinamide kinase / adenosylcobinamide-phosphate guanylyltransferase: cobU (OKW85_04940). Alternatively: Adenosyl cobinamide + GTP <=> Adenosyl cobinamide phosphate + GDP (R06558, EC 2.7.1.156). Catalysed by adenosylcobinamide kinase / adenosylcobinamide-phosphate guanylyltransferase: cobU.
* Alternative to steps 3-4: Adenosyl cobyrinate hexaamide <=> Adenosyl cobinamide phosphate. Adenosyl cobyrinate hexaamide + D-1-Aminopropan-2-ol O-phosphate + ATP <=> Adenosyl cobinamide phosphate + ADP + Orthophosphate (R06529, EC 6.3.1.10). Catalysed by adenosylcobinamide-phosphate synthase: cbiB.
5) Adenosyl cobinamide phosphate <=> Adenosine-GDP-cobinamide. Adenosyl cobinamide phosphate + GTP <=> Adenosine-GDP-cobinamide + Diphosphate (R05222, EC 2.7.7.62). Catalysed by adenosylcobinamide kinase / adenosylcobinamide-phosphate guanylyltransferase: cobU.
6) New starting compound: Dimethylbenzimidazole <=> N1-(5-Phospho-alpha-D-ribosyl)-5,6-dimethylbenzimidazole. Nicotinate D-ribonucleotide + Dimethylbenzimidazole <=> Nicotinate + N1-(5-Phospho-alpha-D-ribosyl)-5,6-dimethylbenzimidazole + H+ (R04148, EC 2.4.2.21). Catalysed by nicotinate-nucleotide--dimethylbenzimidazole phosphoribosyltransferase: OKW85_07590, cobT (OKW85_07595), OKW85_08475, OKW85_08550.
7) N1-(5-Phospho-alpha-D-ribosyl)-5,6-dimethylbenzimidazole <=> alpha-Ribazole. Reaction R04594. No gene is listed for this step.
8) Adenosine-GDP-cobinamide + alpha-Ribazole <=> Cobamide coenzyme. Cobamide coenzyme + GMP <=> Adenosine-GDP-cobinamide + alpha-Ribazole (R05223, EC 2.7.8.26). Catalysed by adenosylcobinamide-GDP ribazoletransferase: cobS (OKW85_04925).

[Riboflavin biosynthesis, plants and bacteria, GTP => riboflavin/FMN/FAD (module M00125, partly present)]
1) GTP <=> 2,5-Diamino-6-(5-phospho-D-ribosylamino)pyrimidin-4(3H)-one. GTP + 4 H2O <=> Formate + 2,5-Diamino-6-(5-phospho-D-ribosylamino)pyrimidin-4(3H)-one + 2 Orthophosphate (R00425, EC 3.5.4.25). Catalysed by 3,4-dihydroxy 2-butanone 4-phosphate synthase / GTP cyclohydrolase II: OKW85_04705.
2) 2,5-Diamino-6-(5-phospho-D-ribosylamino)pyrimidin-4(3H)-one <=> 5-Amino-6-(5'-phosphoribosylamino)uracil. 2,5-Diamino-6-(5-phospho-D-ribosylamino)pyrimidin-4(3H)-one + H2O <=> 5-Amino-6-(5'-phosphoribosylamino)uracil + Ammonia (R03459, EC 3.5.4.26). Catalysed by diaminohydroxyphosphoribosylaminopyrimidine deaminase / 5-amino-6-(5-phosphoribosylamino)uracil reductase: ribD (OKW85_04695).
3) 5-Amino-6-(5'-phosphoribosylamino)uracil <=> 5-Amino-6-(5'-phospho-D-ribitylamino)uracil. 5-Amino-6-(5'-phospho-D-ribitylamino)uracil + NADP+ <=> 5-Amino-6-(5'-phosphoribosylamino)uracil + NADPH + H+ (R03458, EC 1.1.1.193). Catalysed by diaminohydroxyphosphoribosylaminopyrimidine deaminase / 5-amino-6-(5-phosphoribosylamino)uracil reductase: ribD.
4) 5-Amino-6-(5'-phospho-D-ribitylamino)uracil <=> 5-Amino-6-(1-D-ribitylamino)uracil. Reaction R07280. No gene is listed for this step.
5) New starting compound: D-Ribulose 5-phosphate <=> L-3,4-Dihydroxybutan-2-one 4-phosphate. D-Ribulose 5-phosphate <=> L-3,4-Dihydroxybutan-2-one 4-phosphate + Formate (R07281, EC 4.1.99.12). Catalysed by 3,4-dihydroxy 2-butanone 4-phosphate synthase / GTP cyclohydrolase II: OKW85_04705.
6) 5-Amino-6-(1-D-ribitylamino)uracil + L-3,4-Dihydroxybutan-2-one 4-phosphate <=> 6,7-Dimethyl-8-(D-ribityl)lumazine. 5-Amino-6-(1-D-ribitylamino)uracil + L-3,4-Dihydroxybutan-2-one 4-phosphate <=> 6,7-Dimethyl-8-(D-ribityl)lumazine + 2 H2O + Orthophosphate (R04457, EC 2.5.1.78). Catalysed by 6,7-dimethyl-8-ribityllumazine synthase: ribE (OKW85_04710).
7) 6,7-Dimethyl-8-(D-ribityl)lumazine <=> Riboflavin. 2 6,7-Dimethyl-8-(D-ribityl)lumazine <=> Riboflavin + 5-Amino-6-(1-D-ribitylamino)uracil (R00066, EC 2.5.1.9). Catalysed by riboflavin synthase: OKW85_04700.
8) Riboflavin <=> FMN. ATP + Riboflavin <=> ADP + FMN (R00549, EC 2.7.1.26). Catalysed by riboflavin kinase / FMN adenylyltransferase: ribF (OKW85_05540).
9) FMN <=> FAD. ATP + FMN <=> Diphosphate + FAD (R00161, EC 2.7.7.2). Catalysed by riboflavin kinase / FMN adenylyltransferase: ribF.

[KDO2-lipid A biosynthesis, Raetz pathway, LpxL-LpxM type (module M00060, partly present)]
1) UDP-N-acetyl-alpha-D-glucosamine <=> UDP-3-O-(3-hydroxytetradecanoyl)-N-acetylglucosamine. (3R)-3-Hydroxytetradecanoyl-[acyl-carrier protein] + UDP-N-acetyl-alpha-D-glucosamine <=> Acyl-carrier protein + UDP-3-O-(3-hydroxytetradecanoyl)-N-acetylglucosamine (R04567, EC 2.3.1.129). Catalysed by UDP-N-acetylglucosamine acyltransferase: lpxA (OKW85_06810).
2) UDP-3-O-(3-hydroxytetradecanoyl)-N-acetylglucosamine <=> UDP-3-O-(3-hydroxytetradecanoyl)-D-glucosamine. UDP-3-O-(3-hydroxytetradecanoyl)-N-acetylglucosamine + H2O <=> UDP-3-O-(3-hydroxytetradecanoyl)-D-glucosamine + Acetate (R04587, EC 3.5.1.108). Catalysed by UDP-3-O-[3-hydroxymyristoyl] N-acetylglucosamine deacetylase: lpxC (OKW85_06820).
3) UDP-3-O-(3-hydroxytetradecanoyl)-D-glucosamine <=> UDP-2,3-bis(3-hydroxytetradecanoyl)glucosamine. UDP-3-O-(3-hydroxytetradecanoyl)-D-glucosamine + (3R)-3-Hydroxytetradecanoyl-[acyl-carrier protein] <=> UDP-2,3-bis(3-hydroxytetradecanoyl)glucosamine + Acyl-carrier protein (R04550, EC 2.3.1.191). Catalysed by UDP-3-O-[3-hydroxymyristoyl] glucosamine N-acyltransferase: lpxD (OKW85_06830).
4) UDP-2,3-bis(3-hydroxytetradecanoyl)glucosamine <=> Lipid X. UDP-2,3-bis(3-hydroxytetradecanoyl)glucosamine + H2O <=> UMP + Lipid X (R04549, EC 3.6.1.54). Catalysed by UDP-2,3-diacylglucosamine hydrolase: lpxI (OKW85_06805).
5) UDP-2,3-bis(3-hydroxytetradecanoyl)glucosamine + Lipid X <=> Lipid A disaccharide. UDP-2,3-bis(3-hydroxytetradecanoyl)glucosamine + Lipid X <=> UDP + Lipid A disaccharide (R04606, EC 2.4.1.182). Catalysed by lipid-A-disaccharide synthase: lpxB (OKW85_06800).
6) Lipid A disaccharide <=> 2,3,2'3'-Tetrakis(3-hydroxytetradecanoyl)-D-glucosaminyl-1,6-beta-D-glucosamine 1,4'-bisphosphate. ATP + Lipid A disaccharide <=> ADP + 2,3,2'3'-Tetrakis(3-hydroxytetradecanoyl)-D-glucosaminyl-1,6-beta-D-glucosamine 1,4'-bisphosphate (R04657, EC 2.7.1.130). Catalysed by tetraacyldisaccharide 4'-kinase: lpxK (OKW85_06785).
7) 2,3,2'3'-Tetrakis(3-hydroxytetradecanoyl)-D-glucosaminyl-1,6-beta-D-glucosamine 1,4'-bisphosphate <=> 3-Deoxy-D-manno-octulosonyl-lipid IV(A). 2,3,2'3'-Tetrakis(3-hydroxytetradecanoyl)-D-glucosaminyl-1,6-beta-D-glucosamine 1,4'-bisphosphate + CMP-3-deoxy-D-manno-octulosonate <=> 3-Deoxy-D-manno-octulosonyl-lipid IV(A) + CMP (R04658, EC 2.4.99.12). Catalysed by 3-deoxy-D-manno-octulosonic-acid transferase: OKW85_06790.
8) 3-Deoxy-D-manno-octulosonyl-lipid IV(A) <=> KDO2-lipid IVA. 3-Deoxy-D-manno-octulosonyl-lipid IV(A) + CMP-3-deoxy-D-manno-octulosonate <=> KDO2-lipid IVA + CMP (R05074, EC 2.4.99.13). Catalysed by 3-deoxy-D-manno-octulosonic-acid transferase: OKW85_06790.
9) KDO2-lipid IVA <=> Lauroyl-KDO2-lipid IV(A). Reaction R05146. No gene is listed for this step.
10) Lauroyl-KDO2-lipid IV(A) <=> KDO2-lipid A. Reaction R05075. No gene is listed for this step.

[Pentose phosphate pathway (Pentose phosphate cycle) (module M00004, partly present)]
1) beta-D-Glucose 6-phosphate <=> D-Glucono-1,5-lactone 6-phosphate. Reaction R02736 or R10907. No gene is listed for this step.
